KBase model GCF_000064305.2: Methane metabolism
Organism: Flavobacterium psychrophilum JIP02/86
3 reactions and 3 genes.
The model file names no subsystems; reactions are grouped by the subsystem or pathway that their identifiers have in BiGG, VMH, KEGG or MetaCyc, so a group may be only a fragment of its pathway.

1. ATP:D-fructose-6-phosphate 1-phosphotransferase, EC 2.7.1.11
   ATP + D-fructose-6-phosphate ⇌ ADP + H+ + D-fructose-1,6-bisphosphate  (cytosol)
   Genes: FP1614

2. D-Fructose-1,6-bisphosphate 1-phosphohydrolase, EC 3.1.3.11
   H2O + D-fructose-1,6-bisphosphate → Phosphate + D-fructose-6-phosphate  (cytosol)
   Genes: FP0299

3. D-fructose-1,6-bisphosphate D-glyceraldehyde-3-phosphate-lyase (glycerone-phosphate-forming), EC 4.1.2.13
   D-fructose-1,6-bisphosphate ⇌ Glycerone-phosphate + Glyceraldehyde3-phosphate  (cytosol)
   Genes: FP0323

Genes: FP1614, FP0299, FP0323